BL7 (wtscott31/megasphaera-mjr8396c-gem): beta-alanine biosynthesis II
Organism: an organism or community that the file does not name
6 reactions and 6 genes.

1. Propanoyl-CoA:(acceptor) 2,3-oxidoreductase (rxn00673_c0), EC 1.3.8.1
   2 H+ + FAD + Propionyl-CoA → Acrylyl-CoA + FADH2  (cytosol)
   Genes: APHX01000004_1_65 or APHX01000023_1_102 or APHX01000032_1_9 or APHX01000038_1_34 or APHX01000142_1_3

2. 3-Hydroxypropionyl-CoA hydro-lyase (rxn02181_c0), EC 4.2.1.116
   3-Hydroxypropanoyl-CoA ⇌ H2O + Acrylyl-CoA  (cytosol)
   Genes: APHX01000071_1_31

3. Butanoyl-CoA:oxygen 2-oxidoreductase (rxn00872_c0), EC 1.3.8.1
   FADH2 + Crotonyl-CoA → H+ + FAD + Butyryl-CoA  (cytosol)
   Genes: APHX01000004_1_65 or APHX01000023_1_102 or APHX01000032_1_9 or APHX01000038_1_34 or APHX01000142_1_3

4. 2-Methylpropanoyl-CoA:oxygen 2,3-oxidoreductase (rxn01923_c0), EC 1.3.8.1
   O2 + 2 Isobutyryl-CoA → 2 H2O + 2 Methacrylyl-CoA  (cytosol)
   Genes: APHX01000004_1_65 or APHX01000023_1_102 or APHX01000032_1_9 or APHX01000038_1_34 or APHX01000142_1_3

5. (S)-2-methylbutanoyl-CoA:oxygen 2,3-oxidoreductase (rxn02268_c0), EC 1.3.8.1
   O2 + 2 2-Methylbutyryl-CoA → 2 H2O + 2 Tiglyl-CoA  (cytosol)
   Genes: APHX01000004_1_65 or APHX01000023_1_102 or APHX01000032_1_9 or APHX01000038_1_34 or APHX01000142_1_3

6. Hexanoyl-CoA:(acceptor) 2,3-oxidoreductase (rxn03251_c0), EC 1.3.8.1
   H+ + FAD + Hexanoyl-CoA ⇌ FADH2 + (2E)-Hexenoyl-CoA  (cytosol)
   Genes: APHX01000004_1_65 or APHX01000023_1_102 or APHX01000032_1_9 or APHX01000038_1_34 or APHX01000142_1_3